output_orthofinder_from_UTI89 (PaulineGHG/aucomana): formate assimilation into 5,10-methylenetetrahydrofolate
Organism: an organism or community that the file does not name
3 reactions and 2 genes.

1. hypothetical protein YegO
   formate + a tetrahydrofolate + ATP → an N10-formyltetrahydrofolate + ADP + phosphate  (cytosol)
   Genes: ECIAI1_2152

2. 5,10-methylene-tetrahydrofolate dehydrogenase; 5,10-methylene-tetrahydrofolate cyclohydrolase
   a 5,10-methenyltetrahydrofolate + H2O ⇌ an N10-formyltetrahydrofolate + H+  (cytosol)
   Genes: ECIAI1_0531

3. 5,10-methylene-tetrahydrofolate dehydrogenase; 5,10-methylene-tetrahydrofolate cyclohydrolase
   a 5,10-methylenetetrahydrofolate + NADP+ ⇌ a 5,10-methenyltetrahydrofolate + NADPH  (cytosol)
   Genes: ECIAI1_0531